Drug metabolism in Escherichia coli 6 0172 (part 2 of 2)
Subsystem of AGORA2 Escherichia coli 6 0172, a genome-scale metabolic model of Escherichia coli 6 0172, version 2.01. It holds 184 reactions and 5 genes.

- M2 Glucuronide + H2O → D-glucuronate + Gemfibrozil M2 (Benzyl Alcohol Metabolite) + H+ in the cytosol. M2 Glucuronide beta-glucuronidase, encoded by 1005455.3.2334_56.peg or 1005455.3.2335_56.peg.
- M1 Glucuronide + H2O → D-glucuronate + Gemfibrozil M1 (4-Ring Hydroxylated Metabolite) + H+ in the cytosol. M1 Glucuronide beta-glucuronidase, encoded by 1005455.3.2334_56.peg or 1005455.3.2335_56.peg.
- glucuronide-thiomethyl-acetaminophen conjugate + H2O → D-glucuronate + thiomethyl-conjugate-acetaminophen in the cytosol. glucuronide-thiomethyl-acetaminophen conjugate beta-glucuronidase, encoded by 1005455.3.2334_56.peg or 1005455.3.2335_56.peg.
- ATP [cytosol] + H2O [cytosol] + potassium [periplasm] → ADP [cytosol] + H+ [periplasm] + potassium [cytosol] + phosphate [cytosol]. H+/K+ Gastric/Non-Gastric P-ATPase And ABC ATPase, periplasmatic (EC 3.6.3.10, 3.6.3.12), no gene assigned.
- H2O + Hesperetin 3,7-Diglucuronide → D-glucuronate + Hesperetin 7-O-Glucuronide (Aglycone Of Hesperidin) in the cytosol. Hesperetin 3 7-Diglucuronide beta-glucuronidase, encoded by 1005455.3.2334_56.peg or 1005455.3.2335_56.peg.
- H2O + Hesperetin 7-O-Glucuronide (Aglycone Of Hesperidin) → D-glucuronate + Hesperetin in the cytosol. Hesperetin 7-O-Glucuronide (Aglycone Of Hesperidin) beta-glucuronidase, encoded by 1005455.3.2334_56.peg or 1005455.3.2335_56.peg.
- H2O + Hesperetin 3,7-Diglucuronide → D-glucuronate + Hesperetin 3-O-Glucuronide (Aglycone Of Hesperidin) in the cytosol. Hesperetin 3 7-Diglucuronide beta-glucuronidase, encoded by 1005455.3.2334_56.peg or 1005455.3.2335_56.peg.
- H2O + Hesperetin 3-O-Glucuronide (Aglycone Of Hesperidin) → D-glucuronate + Hesperetin in the cytosol. Hesperetin 3-O-Glucuronide (Aglycone Of Hesperidin) beta-glucuronidase, encoded by 1005455.3.2334_56.peg or 1005455.3.2335_56.peg.
- H2O + Hesperetin 3-O-Glucuronide 7-Sulfate → D-glucuronate + H+ + Hesperetin 7-O-Sulfate in the cytosol. Hesperetin 3-O-Glucuronide 7-Sulfate beta-glucuronidase, encoded by 1005455.3.2334_56.peg or 1005455.3.2335_56.peg.
- H2O + Hesperetin 7-O-Glucuronide 3-Sulfate → D-glucuronate + H+ + Hesperetin 3-O-Sulfate in the cytosol. Hesperetin 7-O-Glucuronide 3-Sulfate beta-glucuronidase, encoded by 1005455.3.2334_56.peg or 1005455.3.2335_56.peg.
- H2O + ibuprofen acyl glucuronide → D-glucuronate + H+ + ibuprofen-S in the cytosol. ibuprofen acyl glucuronide beta-glucuronidase, encoded by 1005455.3.2334_56.peg or 1005455.3.2335_56.peg.
- H2O + Indomethacin Glucuronide → D-glucuronate + H+ + Indomethacin in the cytosol. Indomethacin Glucuronide beta-glucuronidase, encoded by 1005455.3.2334_56.peg or 1005455.3.2335_56.peg.
- H2O + Indanyl Glucuronide M1 → D-glucuronate + H+ + Indinavir in the cytosol. Indanyl Glucuronide M1 beta-glucuronidase, encoded by 1005455.3.2334_56.peg or 1005455.3.2335_56.peg.
- Acetyl-CoA + Isoniazid ⇌ N-Acetylisoniazid + CoA in the cytosol. 5-aminosalicylic acid acetylation, encoded by 1005455.3.2144_48.peg or 1005455.3.2145_48.peg.
- H2O + Isosorbide 5-Mononitrate 2-Beta-D-Glucuronide → D-glucuronate + Isosorbide 5-Mononitrate in the cytosol. Isosorbide 5-Mononitrate 2-Beta-D-Glucuronide beta-glucuronidase, encoded by 1005455.3.2334_56.peg or 1005455.3.2335_56.peg.
- H2O + Ketoprofen Glucuronide → D-glucuronate + H+ + Ketoprofen (2-(3-Benzoylphenyl)Propionic Acid) in the cytosol. Ketoprofen Glucuronide beta-glucuronidase, encoded by 1005455.3.2334_56.peg or 1005455.3.2335_56.peg.
- H2O + Losartan-N1-glucuronide → D-glucuronate + H+ + Losartan in the cytosol. Losartan-N1-glucuronide beta-glucuronidase, encoded by 1005455.3.2334_56.peg or 1005455.3.2335_56.peg.
- H2O + Losartan-M4 (glucuronide derivative) → D-glucuronate + H+ + Losartan-E3174/ losartan-M6 in the cytosol. Losartan-M4 (glucuronide derivative) beta-glucuronidase, encoded by 1005455.3.2334_56.peg or 1005455.3.2335_56.peg.
- H2O + Losartan-N2-glucuronide / Losartan-M7 → D-glucuronate + H+ + Losartan in the cytosol. Losartan-N2-glucuronide / Losartan-M7 beta-glucuronidase, encoded by 1005455.3.2334_56.peg or 1005455.3.2335_56.peg.
- H2O + Midazolam-Glucuronide → D-glucuronate + H+ + Midazolam in the cytosol. Midazolam-glucuronide beta-glucuronidase, encoded by 1005455.3.2334_56.peg or 1005455.3.2335_56.peg.
- H2O + Midazolam Glucuronide → D-glucuronate + Midazolam in the cytosol. Midazolam Glucuronide beta-glucuronidase, encoded by 1005455.3.2334_56.peg or 1005455.3.2335_56.peg.
- H2O + Misonidazole Glucuronide → D-glucuronate + Misonidazole in the cytosol. Misonidazole Glucuronide beta-glucuronidase, encoded by 1005455.3.2334_56.peg or 1005455.3.2335_56.peg.
- H2O + Morphine 3-Glucuronide → D-glucuronate + H+ + Morphine in the cytosol. Morphine 3-Glucuronide beta-glucuronidase, encoded by 1005455.3.2334_56.peg or 1005455.3.2335_56.peg.
- H2O + Morphine 6-Glucuronide → D-glucuronate + H+ + Morphine in the cytosol. Morphine 6-Glucuronide beta-glucuronidase, encoded by 1005455.3.2334_56.peg or 1005455.3.2335_56.peg.
- H2O + Metronidazole Beta-D-Glucuronide → D-glucuronate + Metronidazole in the cytosol. Metronidazole Beta-D-Glucuronide beta-glucuronidase, encoded by 1005455.3.2334_56.peg or 1005455.3.2335_56.peg.
- H2O + Nisoldipine (M5) Glucuronide → D-glucuronate + H+ + Nisoldipine (M5) in the cytosol. Nisoldipine (M5) Glucuronide beta-glucuronidase, encoded by 1005455.3.2334_56.peg or 1005455.3.2335_56.peg.
- H2O + H+ + Norverapamil Glucuronide → D-glucuronate + Norverapamil in the cytosol. Norverapamil Glucuronide beta-glucuronidase, encoded by 1005455.3.2334_56.peg or 1005455.3.2335_56.peg.
- Norverapamil [cytosol] → Norverapamil [periplasm]. beta-glucuronidase reaction product export Norverapamil, periplasmatic, no gene assigned.
- 3 H+ [periplasm] + 3 NADPH [cytosol] + Nitrazepam, Benzalin, Neozepam [periplasm] ⇌ 7-Amino Nitrozepam [periplasm] + 2 H2O [periplasm] + 3 NADP+ [cytosol]. Nitrazepam Microbiota nitroreduction, periplasmatic, no gene assigned.
- N-Hydroxylated Phenacetin Glucuronide + H2O → N-Hydroxylated Phenacetin + D-glucuronate in the cytosol. N-Hydroxylated Phenacetin Glucuronide beta-glucuronidase, encoded by 1005455.3.2334_56.peg or 1005455.3.2335_56.peg.
- H2O + O-Desmethylepigalantamine Glucuronide → D-glucuronate + O-Desmethylepigalantamine in the cytosol. O-Desmethylepigalantamine Glucuronide beta-glucuronidase, encoded by 1005455.3.2334_56.peg or 1005455.3.2335_56.peg.
- H2O + O-Desmethylgalantamine Glucuronide → D-glucuronate + O-Desmethylgalantamine in the cytosol. O-Desmethylgalantamine Glucuronide beta-glucuronidase, encoded by 1005455.3.2334_56.peg or 1005455.3.2335_56.peg.
- H2O + Etravarine Monohydroxylated Glucuronide (M7) → D-glucuronate + H+ + Etravarine Monohydroxylated (M1, M2, M3) in the cytosol. Etravarine Monohydroxylated Glucuronide (M7) beta-glucuronidase, encoded by 1005455.3.2334_56.peg or 1005455.3.2335_56.peg.
- H2O + Phenobarbital O-Glucuronide → D-glucuronate + P-Hydroxyphenobarbital in the cytosol. Phenobarbital O-Glucuronide beta-glucuronidase, encoded by 1005455.3.2334_56.peg or 1005455.3.2335_56.peg.
- H2O + 3-(3-Hydroxyphenyl)Propionate Glucuronide → D-glucuronate + p-hydroxyphenylpropionic acid in the cytosol. 3-(3-Hydroxyphenyl)Propionate Glucuronide beta-glucuronidase, encoded by 1005455.3.2334_56.peg or 1005455.3.2335_56.peg.
- H2O + Phenacetin Glucuronide → N-Hydroxylated Phenacetin + D-glucuronate in the cytosol. Phenacetin Glucuronide beta-glucuronidase, encoded by 1005455.3.2334_56.peg or 1005455.3.2335_56.peg.
- H2O + Probenecid Acyl Beta-D-Glucuronide → D-glucuronate + H+ + Probenecid in the cytosol. Probenecid Acyl Beta-D-Glucuronide beta-glucuronidase, encoded by 1005455.3.2334_56.peg or 1005455.3.2335_56.peg.
- H2O + Prontosil Glucuronide → D-glucuronate + Prontosil in the cytosol. Prontosil Glucuronide beta-glucuronidase, encoded by 1005455.3.2334_56.peg or 1005455.3.2335_56.peg.
- H2O + Propranolol Glucuronide → D-glucuronate + Propranolol in the cytosol. Propranolol Glucuronide beta-glucuronidase, encoded by 1005455.3.2334_56.peg or 1005455.3.2335_56.peg.
- H2O + Paroxetine Mii Glucuronide → D-glucuronate + H+ + Paroxetine Mii in the cytosol. Paroxetine Mii Glucuronide beta-glucuronidase, encoded by 1005455.3.2334_56.peg or 1005455.3.2335_56.peg.
- H2O + Paroxetine Mi Glucuronide → D-glucuronate + H+ + Paroxetine Mi in the cytosol. Paroxetine Mi Glucuronide beta-glucuronidase, encoded by 1005455.3.2334_56.peg or 1005455.3.2335_56.peg.
- 2 H2O + pitavastatin-glucuronide → 2 D-glucuronate + 2 H+ + pitavastatin in the cytosol. pitavastatin-glucuronide beta-glucuronidase, encoded by 1005455.3.2334_56.peg or 1005455.3.2335_56.peg.
- H2O + pravastatin glucuronide → D-glucuronate + pravastatin in the cytosol. pravastatin glucuronide beta-glucuronidase, encoded by 1005455.3.2334_56.peg or 1005455.3.2335_56.peg.
- H2O + Lactam N-Glucuronide Of R406 → D-glucuronate + H+ + R406 in the cytosol. Lactam N-Glucuronide Of R406 beta-glucuronidase, encoded by 1005455.3.2334_56.peg or 1005455.3.2335_56.peg.
- H2O + Glucuronide R529 → D-glucuronate + H+ + R529 in the cytosol. Glucuronide R529 beta-glucuronidase, encoded by 1005455.3.2334_56.peg or 1005455.3.2335_56.peg.
- H2O + regorafenib-N-ß-glucuronide → D-glucuronate + H+ + Regorafenib in the cytosol. Regorafenib-glucuronide beta-glucuronidase, encoded by 1005455.3.2334_56.peg or 1005455.3.2335_56.peg.
- H2O + Repaglinide Acyl-Beta-D-Glucuronide → D-glucuronate + H+ + Repaglinide in the cytosol. Repaglinide Acyl-Beta-D-Glucuronide beta-glucuronidase, encoded by 1005455.3.2334_56.peg or 1005455.3.2335_56.peg.
- H2O + SKF 104557 Carbamyl Glucuronide → CO2 + D-glucuronate + H+ + SKF 104557 (N-Despropyl Ropinirole) in the cytosol. SKF 104557 Carbamyl Glucuronide beta-glucuronidase, encoded by 1005455.3.2334_56.peg or 1005455.3.2335_56.peg.
- H2O + SKF 96990 Glucuronide → D-glucuronate + SKF 96990 in the cytosol. SKF 96990 Glucuronide beta-glucuronidase, encoded by 1005455.3.2334_56.peg or 1005455.3.2335_56.peg.
- H2O + SKF 89124 Glucuronide → D-glucuronate + Hydroxy Ropinirole in the cytosol. SKF 89124 Glucuronide beta-glucuronidase, encoded by 1005455.3.2334_56.peg or 1005455.3.2335_56.peg.
- 2 H2O + rosuvastatin-glucuronide → 2 D-glucuronate + 2 H+ + rosuvastatin in the cytosol. rosuvastatin-glucuronide beta-glucuronidase, encoded by 1005455.3.2334_56.peg or 1005455.3.2335_56.peg.
- R-6-Hydroxywarfarin Glucuronate + H2O → R-6-Hydroxywarfarin + D-glucuronate + 2 H+ in the cytosol. R-6-Hydroxywarfarin Glucuronate beta-glucuronidase, encoded by 1005455.3.2334_56.peg or 1005455.3.2335_56.peg.
- R-7-Hydroxy Warfarin Glucuronate + H2O → R-7-Hydroxywarfarin + D-glucuronate + 2 H+ in the cytosol. R-7-Hydroxy Warfarin Glucuronate beta-glucuronidase, encoded by 1005455.3.2334_56.peg or 1005455.3.2335_56.peg.
- R-8-Hydroxywarfarin Glucuronate + H2O → R-8-Hydroxywarfarin + D-glucuronate + 2 H+ in the cytosol. R-8-Hydroxywarfarin Glucuronate beta-glucuronidase, encoded by 1005455.3.2334_56.peg or 1005455.3.2335_56.peg.
- H2O + SCH 488128 → Ezetimibe + D-glucuronate in the cytosol. SCH 488128 beta-glucuronidase, encoded by 1005455.3.2334_56.peg or 1005455.3.2335_56.peg.
- H2O + SCH 57871 Glucuronide → D-glucuronate + SCH 57871 in the cytosol. SCH 57871 Glucuronide beta-glucuronidase, encoded by 1005455.3.2334_56.peg or 1005455.3.2335_56.peg.
- 2-Demethylmenaquinol 8 [cytosol] + selenate [periplasm] → 2-Demethylmenaquinone 8 [cytosol] + H2O [periplasm] + selenite [periplasm]. Selenate reductase (2-demethylmenaquinone), periplasmatic, no gene assigned.
- Menaquinol 8 [cytosol] + selenate [periplasm] → H2O [periplasm] + Menaquinone 8 [cytosol] + selenite [periplasm]. Selenate reductase (Menaquinol), periplasmatic, no gene assigned.
- H2O + Nw 1689 Acyl Glucuronide → D-glucuronate + H+ + Nw 1689 (N-Dealkylated Safinamide) in the cytosol. Nw 1689 Acyl Glucuronide beta-glucuronidase, encoded by 1005455.3.2334_56.peg or 1005455.3.2335_56.peg.
- H2O + Sulfathiazole Glucuronide → D-glucuronate + Sulfathiazole in the cytosol. Sulfathiazole Glucuronide beta-glucuronidase, encoded by 1005455.3.2334_56.peg or 1005455.3.2335_56.peg.
- H2O + simvastatin-acyl-glucuronide → D-glucuronate + H+ + simvastatin dihydroxy acid form in the cytosol. simvastatin-acyl-glucuronide beta-glucuronidase, encoded by 1005455.3.2334_56.peg or 1005455.3.2335_56.peg.
- H2O + 2-Sulfamoylacetylphenol Glucuronide → D-glucuronate + H+ + 2-Sulfamoylacetylphenol in the cytosol. 2-Sulfamoylacetylphenol Glucuronide beta-glucuronidase, encoded by 1005455.3.2334_56.peg or 1005455.3.2335_56.peg.
- H2O + SN38 glucuronide → D-glucuronate + H+ + SN-38 in the cytosol. SN38 glucuronide beta-glucuronidase, encoded by 1005455.3.2334_56.peg or 1005455.3.2335_56.peg.
- H2O + Sulfinpyrazone Glucuronide → D-glucuronate + Sulfinpyrazone in the cytosol. Sulfinpyrazone Glucuronide beta-glucuronidase, encoded by 1005455.3.2334_56.peg or 1005455.3.2335_56.peg.
- H2O + Sulfinpyrazone Sulfone Glucuronide → D-glucuronate + Sulfinpyrazone Sulfone in the cytosol. Sulfinpyrazone Sulfone Glucuronide beta-glucuronidase, encoded by 1005455.3.2334_56.peg or 1005455.3.2335_56.peg.
- H2O + Sitagliptin M3 (Ether Glucuronide Conjugate Of A Hydroxylated Derivative) → D-glucuronate + Sitagliptin in the cytosol. Sitagliptin M3 (Ether Glucuronide Conjugate Of A Hydroxylated Derivative) beta-glucuronidase, encoded by 1005455.3.2334_56.peg or 1005455.3.2335_56.peg.
- H2O + H+ + Sitagliptin M4 (N-Carbomyl Glucuronide Conjugate) → CO2 + D-glucuronate + Sitagliptin in the cytosol. Sitagliptin M4 (N-Carbomyl Glucuronide Conjugate) beta-glucuronidase, encoded by 1005455.3.2334_56.peg or 1005455.3.2335_56.peg.
- S-4-Hydroxywarfarin Glucuronate + H2O → S-4-Hydroxywarfarin + D-glucuronate + 2 H+ in the cytosol. S-4-Hydroxywarfarin Glucuronate beta-glucuronidase, encoded by 1005455.3.2334_56.peg or 1005455.3.2335_56.peg.
- S-6-Hydroxywarfarin Glucuronate + H2O → S-6-Hydroxywarfarin + D-glucuronate + 2 H+ in the cytosol. S-6-Hydroxywarfarin Glucuronate beta-glucuronidase, encoded by 1005455.3.2334_56.peg or 1005455.3.2335_56.peg.
- H2O + N-(2-Methyl-3-Chlorophenyl)-Anthranilic Acid → D-glucuronate + H+ + Tolfenamic Acid in the cytosol. N-(2-Methyl-3-Chlorophenyl)-Anthranilic Acid beta-glucuronidase, encoded by 1005455.3.2334_56.peg or 1005455.3.2335_56.peg.
- H2O + Troglitazone Glucuronide → D-glucuronate + Troglitazone in the cytosol. Troglitazone Glucuronide beta-glucuronidase, encoded by 1005455.3.2334_56.peg or 1005455.3.2335_56.peg.
- 2 H+ [periplasm] + NADH [cytosol] + NADP+ [cytosol] → 2 H+ [cytosol] + NAD+ [cytosol] + NADPH [cytosol]. NAD(P) transhydrogenase, periplasmatic (EC 1.6.1.1), no gene assigned.
- H2O + N-(2-Hydroxymethyl-3-Chlorophenyl)-Anthranilic Acid → D-glucuronate + H+ + Tolfenamic Acid 2 in the cytosol. N-(2-Hydroxymethyl-3-Chlorophenyl)-Anthranilic Acid beta-glucuronidase, encoded by 1005455.3.2334_56.peg or 1005455.3.2335_56.peg.
- H2O + N-(2-Hydroxymethyl-3-Chloro-4-Hydroxyphenyl)-Anthranilic Acid → D-glucuronate + H+ + Tolfenamic Acid 2A in the cytosol. N-(2-Hydroxymethyl-3-Chloro-4-Hydroxyphenyl)-Anthranilic Acid beta-glucuronidase, encoded by 1005455.3.2334_56.peg or 1005455.3.2335_56.peg.
- H2O + N-(2-Formyl-3-Chlorophenyl) Anthranilic Acid → D-glucuronate + H+ + Tolfenamic Acid 3 in the cytosol. N-(2-Formyl-3-Chlorophenyl) Anthranilic Acid beta-glucuronidase, encoded by 1005455.3.2334_56.peg or 1005455.3.2335_56.peg.
- H2O + Tolfenamic Acid M4A → D-glucuronate + H+ + Tolfenamic Acid 1A in the cytosol. Tolfenamic Acid M4A beta-glucuronidase, encoded by 1005455.3.2334_56.peg or 1005455.3.2335_56.peg.
- H2O + N-(2-Methyl-3- Chloro-4-Hydroxyphenyl)-Anthranilic Acid → D-glucuronate + H+ + Tolfenamic Acid 1A in the cytosol. N-(2-Methyl-3- Chloro-4-Hydroxyphenyl)-Anthranilic Acid beta-glucuronidase, encoded by 1005455.3.2334_56.peg or 1005455.3.2335_56.peg.
- H2O + Tolfenamic Acid M5A → D-glucuronate + Tolfenamic Acid 1B in the cytosol. Tolfenamic Acid M5A beta-glucuronidase, encoded by 1005455.3.2334_56.peg or 1005455.3.2335_56.peg.
- H2O + Tolfenamic Acid M5B → D-glucuronate + N-(2-Methyl-3-Chloro-5-Hydroxyphenyl)-Anthranilic Acid in the cytosol. Tolfenamic Acid M5B beta-glucuronidase, encoded by 1005455.3.2334_56.peg or 1005455.3.2335_56.peg.
- H2O + N-(2-Methyl-3-Chloro-5-Hydroxyphenyl)-Anthranilic Acid → D-glucuronate + H+ + Tolfenamic Acid 1B in the cytosol. N-(2-Methyl-3-Chloro-5-Hydroxyphenyl)-Anthranilic Acid beta-glucuronidase, encoded by 1005455.3.2334_56.peg or 1005455.3.2335_56.peg.
- H2O + N-(2-Carboxy-3-Chlorophenyl)-Anthranilic Acid → D-glucuronate + H+ + Tolfenamic Acid 4 in the cytosol. N-(2-Carboxy-3-Chlorophenyl)-Anthranilic Acid beta-glucuronidase, encoded by 1005455.3.2334_56.peg or 1005455.3.2335_56.peg.
- H2O + N-(2-Methyl-3-Chloro-4-Metoxyphenyl)-Anthranilic Acid → D-glucuronate + H+ + Tolfenamic Acid 1X in the cytosol. N-(2-Methyl-3-Chloro-4-Metoxyphenyl)-Anthranilic Acid beta-glucuronidase, encoded by 1005455.3.2334_56.peg or 1005455.3.2335_56.peg.
- H2O + Telmisartan Glucuronide → D-glucuronate + H+ + Telmisartan in the cytosol. Telmisartan Glucuronide beta-glucuronidase, encoded by 1005455.3.2334_56.peg or 1005455.3.2335_56.peg.
- H2O + Tolcapone N-Acetyl Amino Glucuronide → D-glucuronate + Tolcapone N-Acetyl Amino Metabolite in the cytosol. Tolcapone N-Acetyl Amino Glucuronide beta-glucuronidase, encoded by 1005455.3.2334_56.peg or 1005455.3.2335_56.peg.
- H2O + Tolcapone Amine Glucuronide → D-glucuronate + Tolcapone Amine Derivative in the cytosol. Tolcapone Amine Glucuronide beta-glucuronidase, encoded by 1005455.3.2334_56.peg or 1005455.3.2335_56.peg.
- H2O + Tolcapone 3-Beta-D-Glucuronide → D-glucuronate + Tolcapone in the cytosol. Tolcapone 3-Beta-D-Glucuronide beta-glucuronidase, encoded by 1005455.3.2334_56.peg or 1005455.3.2335_56.peg.
- H2O + Tempol 1-O-Glucuronide And 4-O-Glucoside → D-glucuronate + H+ + Tempol 4-O-Glucoside in the cytosol. Tempol 1-O-Glucuronide And 4-O-Glucoside beta-glucuronidase, encoded by 1005455.3.2334_56.peg or 1005455.3.2335_56.peg.
- H2O + Tempol 4-O-Glucuronide → D-glucuronate + H+ + Tempol Hydroxylamine in the cytosol. Tempol 4-O-Glucuronide beta-glucuronidase, encoded by 1005455.3.2334_56.peg or 1005455.3.2335_56.peg.
- H2O + thiomethyl-sulphoxide-acetaminophen-glucuronide → D-glucuronate + thiomethyl-sulphoxide-conjugate-acetaminophen in the cytosol. thiomethyl-sulphoxide-acetaminophen-glucuronide beta-glucuronidase, encoded by 1005455.3.2334_56.peg or 1005455.3.2335_56.peg.
- 2 S-Adenosyl-L-homocysteine + Eltrombopag M3 (Glucuronide Conjugate) + 4 H+ + 2 NADH → 2 S-Adenosyl-L-methionine + D-glucuronate + 2 NAD+ + Sb-611855 (Intermediate Of M3) in the cytosol. Eltrombopag M3 (Glucuronide Conjugate) beta-glucuronidase, encoded by 1005455.3.2334_56.peg or 1005455.3.2335_56.peg.
- S-Adenosyl-L-methionine + glucuronide-conjugate of 3-methoxy-acetaminophen + H2O → 3-methoxy-acetaminophen + S-Adenosyl-L-homocysteine + D-glucuronate + H+ in the cytosol. glucuronide-conjugate of 3-methoxy-acetaminophen beta-glucuronidase, encoded by 1005455.3.2334_56.peg or 1005455.3.2335_56.peg.